Pseudomonas_E_iridis_S37_bc32_testmultiplegenomes (TheMEMOLab/SalmonMicrobialGenomeAtlas_SMGA): Tryptophan metabolism
Organism: an organism or community that the file does not name
10 reactions and 17 genes.

- 2 Acetyl-CoA <=> Acetoacetyl-CoA + CoA in the cytosol. Acetyl Coenzyme A C-Acetyltransferase (EC 2.3.1.9), encoded by (Pseudomonas_E_iridis_S37_bc32__testmultiplegenomes.RAST.CDS.3165 or Pseudomonas_E_iridis_S37_bc32__testmultiplegenomes.RAST.CDS.2679 or Pseudomonas_E_iridis_S37_bc32__testmultiplegenomes.RAST.CDS.1148) or (Pseudomonas_E_iridis_S37_bc32__testmultiplegenomes.RAST.CDS.3165 or Pseudomonas_E_iridis_S37_bc32__testmultiplegenomes.RAST.CDS.885 or Pseudomonas_E_iridis_S37_bc32__testmultiplegenomes.RAST.CDS.4253 or Pseudomonas_E_iridis_S37_bc32__testmultiplegenomes.RAST.CDS.1148 or Pseudomonas_E_iridis_S37_bc32__testmultiplegenomes.RAST.CDS.1086) or (Pseudomonas_E_iridis_S37_bc32__testmultiplegenomes.RAST.CDS.5005 or Pseudomonas_E_iridis_S37_bc32__testmultiplegenomes.RAST.CDS.5006) or Pseudomonas_E_iridis_S37_bc32__testmultiplegenomes.RAST.CDS.2000.
- chorismate + L-glutamine => anthranilate + L-glutamate + H+ + Pyruvate in the cytosol. anthranilate synthase (EC 4.1.3.27), encoded by Pseudomonas_E_iridis_S37_bc32__testmultiplegenomes.RAST.CDS.5606 and Pseudomonas_E_iridis_S37_bc32__testmultiplegenomes.RAST.CDS.5609.
- anthranilate + 5-Phospho-alpha-D-ribose 1-diphosphate => Diphosphate + N-(5-Phospho-D-ribosyl)anthranilate in the cytosol. anthranilate phosphoribosyltransferase (EC 2.4.2.18), encoded by Pseudomonas_E_iridis_S37_bc32__testmultiplegenomes.RAST.CDS.5610.
- N-(5-Phospho-D-ribosyl)anthranilate <=> 1-(2-Carboxyphenylamino)-1-deoxy-D-ribulose 5-phosphate in the cytosol. phosphoribosylanthranilate isomerase (EC 5.3.1.24), encoded by Pseudomonas_E_iridis_S37_bc32__testmultiplegenomes.RAST.CDS.2972.
- 1-(2-Carboxyphenylamino)-1-deoxy-D-ribulose 5-phosphate + H+ => C-(3-Indolyl)-glycerol 3-phosphate + CO2 + H2O in the cytosol. indole-3-glycerol-phosphate synthase (EC 4.1.1.48), encoded by Pseudomonas_E_iridis_S37_bc32__testmultiplegenomes.RAST.CDS.5611.
- C-(3-Indolyl)-glycerol 3-phosphate + L-serine => Glyceraldehyde 3-phosphate + H2O + L-tryptophan in the cytosol. tryptophan synthase (indoleglycerol phosphate) (EC 4.2.1.20), encoded by Pseudomonas_E_iridis_S37_bc32__testmultiplegenomes.RAST.CDS.4810 and Pseudomonas_E_iridis_S37_bc32__testmultiplegenomes.RAST.CDS.4809.
- C-(3-Indolyl)-glycerol 3-phosphate <=> Glyceraldehyde 3-phosphate + Indole in the cytosol. (1S,2R)-1-C-(indol-3-yl)glycerol 3-phosphate, encoded by Pseudomonas_E_iridis_S37_bc32__testmultiplegenomes.RAST.CDS.4810 and Pseudomonas_E_iridis_S37_bc32__testmultiplegenomes.RAST.CDS.4809.
- Indole + L-serine => H2O + L-tryptophan in the cytosol. tryptophan synthase (indole) (EC 4.2.1.122, 4.2.1.20), encoded by Pseudomonas_E_iridis_S37_bc32__testmultiplegenomes.RAST.CDS.4809 and Pseudomonas_E_iridis_S37_bc32__testmultiplegenomes.RAST.CDS.4810.
- O2 + L-tryptophan => CO2 + H2O + Indole-3-acetamide in the cytosol. Tryptophan 2-monooxygenase, encoded by Pseudomonas_E_iridis_S37_bc32__testmultiplegenomes.RAST.CDS.228.
- chorismate + Ammonium => anthranilate + H2O + H+ + Pyruvate in the cytosol. anthranilate synthase 2 (EC 4.1.3.27), encoded by Pseudomonas_E_iridis_S37_bc32__testmultiplegenomes.RAST.CDS.5609 and Pseudomonas_E_iridis_S37_bc32__testmultiplegenomes.RAST.CDS.5606.

Genes: Pseudomonas_E_iridis_S37_bc32__testmultiplegenomes.RAST.CDS.3165, Pseudomonas_E_iridis_S37_bc32__testmultiplegenomes.RAST.CDS.2679, Pseudomonas_E_iridis_S37_bc32__testmultiplegenomes.RAST.CDS.1148, Pseudomonas_E_iridis_S37_bc32__testmultiplegenomes.RAST.CDS.885, Pseudomonas_E_iridis_S37_bc32__testmultiplegenomes.RAST.CDS.4253, Pseudomonas_E_iridis_S37_bc32__testmultiplegenomes.RAST.CDS.1086, Pseudomonas_E_iridis_S37_bc32__testmultiplegenomes.RAST.CDS.5005, Pseudomonas_E_iridis_S37_bc32__testmultiplegenomes.RAST.CDS.5006, Pseudomonas_E_iridis_S37_bc32__testmultiplegenomes.RAST.CDS.2000, Pseudomonas_E_iridis_S37_bc32__testmultiplegenomes.RAST.CDS.5610, Pseudomonas_E_iridis_S37_bc32__testmultiplegenomes.RAST.CDS.5606, Pseudomonas_E_iridis_S37_bc32__testmultiplegenomes.RAST.CDS.5609, Pseudomonas_E_iridis_S37_bc32__testmultiplegenomes.RAST.CDS.5611, Pseudomonas_E_iridis_S37_bc32__testmultiplegenomes.RAST.CDS.228, Pseudomonas_E_iridis_S37_bc32__testmultiplegenomes.RAST.CDS.2972, Pseudomonas_E_iridis_S37_bc32__testmultiplegenomes.RAST.CDS.4810, Pseudomonas_E_iridis_S37_bc32__testmultiplegenomes.RAST.CDS.4809